Reactions with no subsystem in Buchnera aphidicola (Cinara tujafilina)
Subsystem of KBase model GCF_000217635.1, a genome-scale metabolic model of Buchnera aphidicola (Cinara tujafilina). It holds 140 reactions and 91 genes.

1. DNA replication
   => DNA replication  (cytosol)
   Genes: BCTU_RS00195 and BCTU_RS00015 and BCTU_RS00765 and BCTU_RS01880 and BCTU_RS01600 and BCTU_RS00020 and BCTU_RS00610 and BCTU_RS01170 and BCTU_RS00175

2. GramNegativeBiomass auto biomass
   35.5403 H2O + 40.1102 ATP + 0.00309647 NAD + 0.00309647 NADP + 0.00309647 CoA + 0.00309647 FAD + 0.00309647 Pyridoxal phosphate + 0.00309647 S-Adenosyl-L-methionine + 0.219088 L-Glutamate + 0.00309647 Heme + 0.00309647 Mn2+ + 0.50987 Glycine + 0.00309647 Zn2+ + 0.427934 L-Alanine + 0.135407 GTP + 0.285438 L-Lysine + 0.200831 L-Aspartate + 0.00309647 GSH + 0.00309647 Sulfate + 0.246697 L-Arginine + 0.0841036 CTP + 0.219088 L-Glutamine + 0.179456 L-Serine + 0.00309647 TPP + 0.00309647 Cu2+ + 0.127801 L-Methionine + 0.0908319 UTP + 0.00309647 Ca2+ + 0.0472019 L-Tryptophan + 0.154519 L-Phenylalanine + 0.120677 L-Tyrosine + 0.0761465 L-Cysteine + 0.00309647 Tetrahydrofolate + 0.00309647 Cl- + 0.375389 L-Leucine + 0.0246787 dATP + 0.00309647 Putrescine + 0.0792636 L-Histidine + 0.184355 L-Proline + 0.200831 L-Asparagine + 0.00309647 Co2+ + 0.352233 L-Valine + 0.211073 L-Threonine + 0.00309647 Calomide + 0.00309647 10-Formyltetrahydrofolate + 0.00309647 K+ + 0.00309647 Riboflavin + 0.00737157 dGTP + 0.00309647 Mg + 0.00309647 Spermidine + 0.241799 L-Isoleucine + 0.00309647 5-Methyltetrahydrofolate + 0.00737157 dCTP + 0.0246787 TTP + 0.00309647 Siroheme + 0.0250106 Bactoprenyl diphosphate + 0.00309647 Fe2+ + 0.00309647 fe3 + 0.00309647 ACP + 0.00309647 2-Demethylmenaquinone 8 + 0.0250106 core oligosaccharide lipid A + 0.00309647 Menaquinone 8 + 0.010648 phosphatidylethanolamine dioctadecanoyl + 0.010648 Phosphatidylglycerol dioctadecanoyl + 0.00309647 Ubiquinone-8 + 0.0250106 Peptidoglycan polymer (n subunits) + 0.010648 Diisoheptadecanoylphosphatidylethanolamine + 0.010648 Dianteisoheptadecanoylphosphatidylethanolamine + 0.010648 Diisoheptadecanoylphosphatidylglycerol + 0.010648 Dianteisoheptadecanoylphosphatidylglycerol + 0.010648 Stearoylcardiolipin (B. subtilis) + 0.010648 Isoheptadecanoylcardiolipin (B. subtilis) + 0.010648 Anteisoheptadecanoylcardiolipin (B. subtilis) + Protein biosynthesis + DNA replication + RNA transcription => 40 ADP + 39.9969 Phosphate + 0.484619 PPi + 40 H+ + 0.00309647 Dimethylbenzimidazole + 0.00309647 Cobinamide + Biomass + 0.00309647 apo-ACP + 0.0250106 Peptidoglycan polymer (n-1 subunits)  (cytosol)

3. Peptidoglycan subunit synthesis
   Undecaprenyl-diphospho-N-acetylmuramoyl--N-acetylglucosamine-L-ala-D-glu-meso-2-6-diaminopimeloyl-D-ala-D-ala + Peptidoglycan polymer (n-1 subunits) => Bactoprenyl diphosphate + Peptidoglycan polymer (n subunits)  (cytosol)

4. aminopeptidase, EC 3.4.13.18
   H2O + gly-asp-L <=> Glycine + L-Aspartate  (cytosol)
   Genes: BCTU_RS00735 or BCTU_RS01205

5. Gly-Phe aminopeptidase, EC 3.4.11.2
   H2O + Gly-Phe <=> Glycine + L-Phenylalanine  (cytosol)
   Genes: BCTU_RS00735 or BCTU_RS01205

6. aminopeptidase, EC 3.4.13.18
   H2O + L-alanylglycine <=> Glycine + L-Alanine  (cytosol)
   Genes: BCTU_RS00735 or BCTU_RS01205

7. Gly-Try aminopeptidase, EC 3.4.11.2
   H2O + Gly-Tyr <=> Glycine + L-Tyrosine  (cytosol)
   Genes: BCTU_RS00735 or BCTU_RS01205

8. aminopeptidase, EC 3.4.13.18
   H2O + Gly-Gln <=> Glycine + L-Glutamine  (cytosol)
   Genes: BCTU_RS00735 or BCTU_RS01205

9. Gly-Cys aminopeptidase, EC 3.4.11.2
   H2O + Gly-Cys <=> Glycine + L-Cysteine  (cytosol)
   Genes: BCTU_RS00735 or BCTU_RS01205

10. methionyl aminopeptidase
   H2O + gly-glu-L <=> L-Glutamate + Glycine  (cytosol)
   Genes: BCTU_RS00735 or BCTU_RS01205

11. methionyl aminopeptidase
   H2O + ala-L-glu-L <=> L-Glutamate + L-Alanine  (cytosol)
   Genes: BCTU_RS00735 or BCTU_RS01205

12. methionyl aminopeptidase
   H2O + ala-L-Thr-L <=> L-Alanine + L-Threonine  (cytosol)
   Genes: BCTU_RS00735 or BCTU_RS01205

13. aminopeptidase, EC 3.4.13.18
   H2O + Ala-Gln <=> L-Alanine + L-Glutamine  (cytosol)
   Genes: BCTU_RS00735 or BCTU_RS01205

14. aminopeptidase, EC 3.4.13.18
   H2O + ala-L-asp-L <=> L-Alanine + L-Aspartate  (cytosol)
   Genes: BCTU_RS00735 or BCTU_RS01205

15. aminopeptidase, EC 3.4.13.18
   H2O + Ala-His <=> L-Alanine + L-Histidine  (cytosol)
   Genes: BCTU_RS00735 or BCTU_RS01205

16. methionyl aminopeptidase
   H2O + H+ + met-L-ala-L <=> L-Alanine + L-Methionine  (cytosol)
   Genes: BCTU_RS00735 or BCTU_RS01205

17. rxn00281, EC 2.3.1.-
   Acetyl-CoA + L-Alanine => CoA + 2-Amino-4-oxopentanoate  (cytosol)

18. aminopeptidase, EC 3.4.13.18
   H2O + Gly-Met <=> Glycine + L-Methionine  (cytosol)
   Genes: BCTU_RS00735 or BCTU_RS01205

19. Gly-Leu aminopeptidase, EC 3.4.11.2
   H2O + Gly-Leu <=> Glycine + L-Leucine  (cytosol)
   Genes: BCTU_RS00735 or BCTU_RS01205

20. methionyl aminopeptidase
   H2O + gly-asn-L <=> Glycine + L-Asparagine  (cytosol)
   Genes: BCTU_RS00735 or BCTU_RS01205

21. L-Aspartate:ammonia ligase (ADP-forming), EC 6.3.1.4
   ATP + NH3 + L-Aspartate => ADP + Phosphate + H+ + L-Asparagine  (cytosol)

22. Aspartate oxidase
   FAD + L-Aspartate => FADH2 + Iminoaspartate  (cytosol)

23. Threonine dehydrogenase
   CoA + L-Threonine => Acetyl-CoA + Glycine + H2  (cytosol)

24. 8-methyl-3-oxo-nonanoyl-ACP:NADP+ oxidoreductase, EC 1.1.1.0
   NADPH + H+ + 8-methyl-3-oxo-nonanoyl-ACP <=> NADP + 8-methyl-3-hydroxy-nonanoyl-ACP  (cytosol)
   Genes: BCTU_RS01160

25. methionyl aminopeptidase
   H2O + gly-pro-L => Glycine + L-Proline  (cytosol)
   Genes: BCTU_RS00735 or BCTU_RS01205

26. 3-Hydroxyoctodecanoyl-ACP:NADP+ oxidoreductase, EC 1.1.1.0
   NADPH + H+ + 3-Oxooctodecanoyl-ACP <=> NADP + 3-Hydroxyoctodecanoyl-ACP  (cytosol)
   Genes: BCTU_RS01160

27. 14-methyl-trans-pentadec-2-enoyl-ACP:NAD+ oxidoreductase (A-specific), EC 1.3.1.0
   NADH + H+ + 14-methyl-trans-pentadec-2-enoyl-ACP => NAD + 14-methyl-pentadecanoyl-ACP  (cytosol)
   Genes: BCTU_RS00870

28. 4-methyl-3-oxo-pentanoyl-ACP:NADP+ oxidoreductase, EC 1.1.1.0
   NADPH + H+ + 4-methyl-3-oxo-pentanoyl-ACP <=> NADP + 4-methyl-3-hydroxy-pentanoyl-ACP  (cytosol)
   Genes: BCTU_RS01160

29. 10-methyl-3-oxo-undecanoyl-ACP:NADP+ oxidoreductase, EC 1.1.1.0
   NADPH + H+ + 10-methyl-3-oxo-undecanoyl-ACP <=> NADP + 10-methyl-3-hydroxy-undecanoyl-ACP  (cytosol)
   Genes: BCTU_RS01160

30. 10-methyl-trans-undec-2-enoyl-ACP:NAD+ oxidoreductase (A-specific), EC 1.3.1.0
   NADH + H+ + 10-methyl-trans-undec-2-enoyl-ACP => NAD + 10-methyl-undecanoyl-ACP  (cytosol)
   Genes: BCTU_RS00870

31. 6-methyl-trans-hept-2-enoyl-ACP:NAD+ oxidoreductase (A-specific), EC 1.3.1.0
   NADH + H+ + 6-methyl-trans-hept-2-enoyl-ACP => NAD + 6-methyl-heptanoyl-ACP  (cytosol)
   Genes: BCTU_RS00870

32. RNA transcription
   => RNA transcription  (cytosol)
   Genes: BCTU_RS00035 and BCTU_RS01675 and BCTU_RS01250 and BCTU_RS01325 and BCTU_RS00095 and BCTU_RS00170 and BCTU_RS00190 and BCTU_RS00850 and BCTU_RS00100

33. aminopeptidase, EC 3.4.13.18
   H2O + Ala-Leu => L-Alanine + L-Leucine  (cytosol)
   Genes: BCTU_RS00735 or BCTU_RS01205

34. Protein biosynthesis
   => Protein biosynthesis  (cytosol)
   Genes: BCTU_RS00395 and BCTU_RS01935 and BCTU_RS00425 and BCTU_RS00495 and BCTU_RS01755 and BCTU_RS01775 and BCTU_RS01785 and BCTU_RS01665 and BCTU_RS01725 and BCTU_RS01455 and BCTU_RS01670 and BCTU_RS00435 and BCTU_RS01695 and BCTU_RS00445 and BCTU_RS01685 and BCTU_RS00380 and BCTU_RS01300 and BCTU_RS01805 and BCTU_RS01040 and BCTU_RS00500 and BCTU_RS00430 and BCTU_RS00270 and BCTU_RS01790 and BCTU_RS01765 and BCTU_RS01185 and BCTU_RS01315 and BCTU_RS01800 and BCTU_RS01025 and BCTU_RS00030 and BCTU_RS00740 and BCTU_RS01795 and BCTU_RS01330 and BCTU_RS01350 and BCTU_RS01740 and BCTU_RS01760 and BCTU_RS01820 and BCTU_RS00950 and BCTU_RS01705 and BCTU_RS01230 and BCTU_RS01825 and BCTU_RS00420 and BCTU_RS01730 and BCTU_RS00105 and BCTU_RS01930 and BCTU_RS01735 and BCTU_RS01780 and BCTU_RS00110 and BCTU_RS01770 and BCTU_RS01435 and BCTU_RS01630 and BCTU_RS01280 and BCTU_RS01680 and BCTU_RS01285 and BCTU_RS01750 and BCTU_RS01715 and BCTU_RS01710 and BCTU_RS00450 and BCTU_RS01960 and BCTU_RS01690 and BCTU_RS01200 and BCTU_RS01150 and BCTU_RS00180 and BCTU_RS00115 and BCTU_RS00210 and BCTU_RS01295 and BCTU_RS01720

35. 14-methyl-3-oxo-pentadecanoyl-ACP:NADP+ oxidoreductase, EC 1.1.1.0
   NADPH + H+ + 14-methyl-3-oxo-pentadecanoyl-ACP <=> NADP + 14-methyl-3-hydroxy-pentadecanoyl-ACP  (cytosol)
   Genes: BCTU_RS01160

36. 2-Acetolactate methylmutase, EC 5.4.99.3
   ALCTT <=> 2-Oxo-3-hydroxyisovalerate  (cytosol)
   Genes: BCTU_RS02025

37. rxn04132
   H2O + 5-Hydroxyisourate => CO2 + H+ + (R)-Allantoin  (cytosol)

38. 4-methyl-trans-pent-2-enoyl-ACP:NAD+ oxidoreductase (A-specific), EC 1.3.1.0
   NADH + H+ + 4-methyl-trans-pent-2-enoyl-ACP => NAD + 4-methyl-pentanoyl-ACP  (cytosol)
   Genes: BCTU_RS00870

39. 12-methyl-trans-tridec-2-enoyl-ACP:NAD+ oxidoreductase (A-specific), EC 1.3.1.0
   NADH + H+ + 12-methyl-trans-tridec-2-enoyl-ACP => NAD + 12-methyl-tridecanoyl-ACP  (cytosol)
   Genes: BCTU_RS00870

40. 6-methyl-3-oxo-heptanoyl-ACP:NADP+ oxidoreductase, EC 1.1.1.0
   NADPH + H+ + 6-methyl-3-oxo-heptanoyl-ACP <=> NADP + 6-methyl-3-hydroxy-heptanoyl-ACP  (cytosol)
   Genes: BCTU_RS01160

41. 8-methyl-trans-non-2-enoyl-ACP:NAD+ oxidoreductase (A-specific), EC 1.3.1.0
   NADH + H+ + 8-methyl-trans-non-2-enoyl-ACP => NAD + 8-methyl-nonanoyl-ACP  (cytosol)
   Genes: BCTU_RS00870

42. rxn04133
   H2O + 5-Hydroxyisourate => CO2 + H+ + Allantoin  (cytosol)

43. hydrogen peroxide reductase (thioredoxin), EC 1.11.1.-
   H2O2 + trdrd => 2 H2O + trdox  (cytosol)
   Genes: BCTU_RS02015

44. trans-Octodec-2-enoyl-ACP:NAD+ oxidoreductase (A-specific), EC 1.3.1.0
   NADH + H+ + trans-Octodec-2-enoyl-ACP => NAD + Octodecanoyl-ACP  (cytosol)
   Genes: BCTU_RS00870

45. 12-methyl-3-oxo-tridecanoyl-ACP:NADP+ oxidoreductase, EC 1.1.1.0
   NADPH + H+ + 12-methyl-3-oxo-tridecanoyl-ACP <=> NADP + 12-methyl-3-hydroxy-tridecanoyl-ACP  (cytosol)
   Genes: BCTU_RS01160

46. Inositol-pentakisphosphate 2-kinase
   6 ADP + Phytate => 6 ATP + L-Inositol  (cytosol)

47. menaquinone biosynthesis protein-related, EC 2.5.1.64, 4.1.1.71, 4.1.3.-
   2-Oxoglutarate + H+ + Isochorismate => CO2 + Pyruvate + SHCHC  (cytosol)

48. 2-Acetolactate pyruvate-lyase (carboxylating), EC 2.2.1.6
   TPP + ALCTT <=> Pyruvate + 2-Hydroxyethyl-ThPP  (cytosol)
   Genes: BCTU_RS00720

49. 3-deoxy-D-manno-octulosonate D-arabinose-lyase (pyruvate-forming), EC 4.1.2.23
   Pyruvate + D-Arabinose => KDO  (cytosol)

50. D-alanine:oxygen oxidoreductase (deaminating), EC 1.4.3.19, 1.4.3.3
   NH3 + Pyruvate + H2O2 => H2O + O2 + D-Alanine  (cytosol)

51. (S)-2-Aceto-2-hydroxybutanoate pyruvate-lyase (carboxylating), EC 2.2.1.6
   2-Oxobutyrate + 2-Hydroxyethyl-ThPP <=> TPP + 2-Aceto-2-hydroxybutanoate  (cytosol)
   Genes: BCTU_RS00720

52. stearoyl-cardiolipin synthase
   2 Phosphatidylglycerol dioctadecanoyl => Glycerol + Stearoylcardiolipin (B. subtilis)  (cytosol)

53. D-glucose-6-phosphate aldose-ketose-isomerase, EC 5.3.1.9
   D-glucose-6-phosphate => D-fructose-6-phosphate  (cytosol)

54. Glucosamine-6-phosphate deaminase
   NH3 + D-fructose-6-phosphate => H2O + D-Glucosamine1-phosphate  (cytosol)

55. Allantoin amidohydrolase, EC 3.5.2.5
   Allantoate => H2O + Allantoin  (cytosol)

56. stearoyl-1-acylglycerol-3-phosphate O-acyltransferase, EC 2.3.1.51
   H+ + strcoa + 1-octadecanoyl-sn-glycerol 3-phosphate => CoA + 1,2-dioctadecanoyl-sn-glycerol 3-phosphate  (cytosol)

57. rxn12060
   2 S-Adenosyl-homocysteine + 2 H+ + Theophylline => 2 S-Adenosyl-L-methionine + XAN  (cytosol)

58. Spermidine synthase
   S-Adenosyl-L-methionine + Putrescine => CO2 + 5-Methylthioadenosine + Spermidine  (cytosol)

59. S-Adenosyl-L-methionine hydrolase, EC 3.3.1.2
   H+ + 5-Methylthioadenosine + L-Homoserine => H2O + S-Adenosyl-L-methionine  (cytosol)

60. dCMP deaminase (CMP), EC 3.5.4.12
   NH3 + UMP => H2O + CMP + H+  (cytosol)

61. ATP:D-arabinose 5-phosphotransferase, EC 2.7.1.54
   ADP + H+ + D-Arabinose5-phosphate => ATP + D-Arabinose  (cytosol)

62. rxn12008, EC 2.5.1.-
   Isopentenyldiphosphate + all-trans-Heptaprenyl diphosphate => PPi + H+ + Farnesylfarnesylgeraniol  (cytosol)

63. Nucleoside triphosphatase
   3 Phosphate + 3 H+ + Guanosine => 3 H2O + GTP  (cytosol)

64. 2-octaprenylphenol hydroxylase
   O2 + 2 2-Octaprenylphenol => 2 2-Octaprenyl-6-hydroxyphenol  (cytosol)

65. 4-amino-5-hydroxymethyl-2-methylpyrimidine synthetase
   H2O + AIR => 0.5 O2 + Phosphate + H+ + Glycolaldehyde + Toxopyrimidine  (cytosol)

66. Ethanolamine:oxygen oxidoreductase (deaminating), EC 1.4.3.8
   NH3 + H2O2 + Glycolaldehyde => H2O + O2 + Aminoethanol  (cytosol)

67. coproporphyrinogen oxidase
   2 O2 + 2 H+ + CoproporphyrinogenIII => 2 CO2 + 2 H2O2 + ProtoporphyrinogenIX  (cytosol)

68. 4-hydroxy-benzyl-alcohol dehydrogenase
   NAD + 4-Hydroxy-benzylalcohol => NADH + H+ + p-Hydroxybenzaldehyde  (cytosol)

69. Uridine triphosphate:AMP phosphotransferase, EC 2.7.4.10
   ADP + UDP => AMP + UTP + H+  (cytosol)

70. Succinyl-CoA hydrolase, EC 3.1.2.3
   CoA + Succinate + H+ => H2O + Succinyl-CoA  (cytosol)

71. 2-octaprenyl-6-methoxyphenol hydroxylase
   O2 + 2-Octaprenyl-6-methoxyphenol => H2O + 2-Octaprenyl-6-methoxy-1,4-benzoquinone  (cytosol)

72. 7-methyl-trans-oct-2-enoyl-ACP:NAD+ oxidoreductase (A-specific), EC 1.3.1.0
   NADH + H+ + 7-methyl-trans-oct-2-enoyl-ACP => NAD + 7-methyl-octanoyl-ACP  (cytosol)
   Genes: BCTU_RS00870

73. 7-methyl-octanoyl-ACP:malonyl-[acyl-carrier-protein] C-acyltransferase (decarboxylating), EC 2.3.1.0
   Malonyl-acyl-carrierprotein- + 7-methyl-octanoyl-ACP => CO2 + ACP + 9-methyl-3-oxo-decanoyl-ACP  (cytosol)

74. 2-methylbutanoyl-CoA:[acyl-carrier-protein] transferase, EC 2.3.1.0
   2-Methylbutyryl-CoA + ACP => CoA + H+ + 2-methylbutyryl-ACP  (cytosol)

75. 4-methyl-3-oxo-hexanoyl-ACP:malonyl-[acyl-carrier-protein] C-acyltransferase (decarboxylating), EC 2.3.1.0
   Malonyl-acyl-carrierprotein- + 2-methylbutyryl-ACP => CO2 + ACP + 4-methyl-3-oxo-hexanoyl-ACP  (cytosol)

76. 3-methylbutanoyl-CoA:[acyl-carrier-protein] transferase, EC 2.3.1.0
   Isovaleryl-CoA + ACP => CoA + H+ + isovaleryl-ACP  (cytosol)

77. 3-methylbutanoyl-ACP:malonyl-[acyl-carrier-protein] C-acyltransferase (decarboxylating), EC 2.3.1.0
   Malonyl-acyl-carrierprotein- + isovaleryl-ACP => CO2 + ACP + 5-methyl-3-oxo-hexanoyl-ACP  (cytosol)

78. [Acyl-carrier-protein] acetyltransferase
   Myristoyl-CoA + ACP => CoA + Myristoyl-ACP  (cytosol)

79. 5-methyl-3-oxo-hexanoyl-ACP:NADP+ oxidoreductase, EC 1.1.1.0
   NADPH + H+ + 5-methyl-3-oxo-hexanoyl-ACP <=> NADP + 5-methyl-3-hydroxy-hexanoyl-ACP  (cytosol)
   Genes: BCTU_RS01160

80. 5-methyl-3-hydroxy-hexanoyl-ACP hydro-lyase, EC 4.2.1.0
   5-methyl-3-hydroxy-hexanoyl-ACP => H2O + 5-methyl-trans-hex-2-enoyl-ACP  (cytosol)

81. 5-methyl-trans-hex-2-enoyl-ACP:NAD+ oxidoreductase (A-specific), EC 1.3.1.0
   NADH + H+ + 5-methyl-trans-hex-2-enoyl-ACP => NAD + 5-methyl-hexanoyl-ACP  (cytosol)
   Genes: BCTU_RS00870

82. 5-methyl-hexanoyl-ACP:malonyl-[acyl-carrier-protein] C-acyltransferase (decarboxylating), EC 2.3.1.0
   Malonyl-acyl-carrierprotein- + 5-methyl-hexanoyl-ACP => CO2 + ACP + 7-methyl-3-oxo-octanoyl-ACP  (cytosol)

83. 7-methyl-3-oxo-octanoyl-ACP:NADP+ oxidoreductase, EC 1.1.1.0
   NADPH + H+ + 7-methyl-3-oxo-octanoyl-ACP <=> NADP + 7-methyl-3-hydroxy-octanoyl-ACP  (cytosol)
   Genes: BCTU_RS01160

84. 7-methyl-3-hydroxy-octanoyl-ACP hydro-lyase, EC 4.2.1.0
   7-methyl-3-hydroxy-octanoyl-ACP => H2O + 7-methyl-trans-oct-2-enoyl-ACP  (cytosol)

85. 4-methyl-3-oxo-hexanoyl-ACP:NADP+ oxidoreductase, EC 1.1.1.0
   NADPH + H+ + 4-methyl-3-oxo-hexanoyl-ACP <=> NADP + 4-methyl-3-hydroxy-hexanoyl-ACP  (cytosol)
   Genes: BCTU_RS01160

86. 4-methyl-3-hydroxy-hexanoyl-ACP hydro-lyase, EC 4.2.1.0
   4-methyl-3-hydroxy-hexanoyl-ACP => H2O + 4-methyl-trans-hex-2-enoyl-ACP  (cytosol)

87. 4-methyl-trans-hex-2-enoyl-ACP:NAD+ oxidoreductase (A-specific), EC 1.3.1.0
   NADH + H+ + 4-methyl-trans-hex-2-enoyl-ACP => NAD + 4-methyl-hexanoyl-ACP  (cytosol)
   Genes: BCTU_RS00870

88. 4-methyl-hexanoyl-ACP:malonyl-[acyl-carrier-protein] C-acyltransferase (decarboxylating), EC 2.3.1.0
   Malonyl-acyl-carrierprotein- + 4-methyl-hexanoyl-ACP => CO2 + ACP + 6-methyl-3-oxo-octanoyl-ACP  (cytosol)

89. 6-methyl-3-oxo-octanoyl-ACP:NADP+ oxidoreductase, EC 1.1.1.0
   NADPH + H+ + 6-methyl-3-oxo-octanoyl-ACP <=> NADP + 6-methyl-3-hydroxy-octanoyl-ACP  (cytosol)
   Genes: BCTU_RS01160

90. 6-methyl-3-hydroxy-octanoyl-ACP hydro-lyase, EC 4.2.1.0
   6-methyl-3-hydroxy-octanoyl-ACP => H2O + 6-methyl-trans-oct-2-enoyl-ACP  (cytosol)

91. 6-methyl-trans-oct-2-enoyl-ACP:NAD+ oxidoreductase (A-specific), EC 1.3.1.0
   NADH + H+ + 6-methyl-trans-oct-2-enoyl-ACP => NAD + 6-methyl-octanoyl-ACP  (cytosol)
   Genes: BCTU_RS00870

92. 6-methyl-octanoyl-ACP:malonyl-[acyl-carrier-protein] C-acyltransferase (decarboxylating), EC 2.3.1.0
   Malonyl-acyl-carrierprotein- + 6-methyl-octanoyl-ACP => CO2 + ACP + 8-methyl-3-oxo-decanoyl-ACP  (cytosol)

93. 8-methyl-3-oxo-decanoyl-ACP:NADP+ oxidoreductase, EC 1.1.1.0
   NADPH + H+ + 8-methyl-3-oxo-decanoyl-ACP <=> NADP + 8-methyl-3-hydroxy-decanoyl-ACP  (cytosol)
   Genes: BCTU_RS01160

94. 8-methyl-3-hydroxy-decanoyl-ACP hydro-lyase, EC 4.2.1.0
   8-methyl-3-hydroxy-decanoyl-ACP => H2O + 8-methyl-trans-dec-2-enoyl-ACP  (cytosol)

95. 8-methyl-trans-dec-2-enoyl-ACP:NAD+ oxidoreductase (A-specific), EC 1.3.1.0
   NADH + H+ + 8-methyl-trans-dec-2-enoyl-ACP => NAD + 8-methyl-decanoyl-ACP  (cytosol)
   Genes: BCTU_RS00870

96. 8-methyl-decanoyl-ACP:malonyl-[acyl-carrier-protein] C-acyltransferase (decarboxylating), EC 2.3.1.0
   Malonyl-acyl-carrierprotein- + 8-methyl-decanoyl-ACP => CO2 + ACP + 10-methyl-3-oxo-dodecanoyl-ACP  (cytosol)

97. 10-methyl-3-oxo-dodecanoyl-ACP:NADP+ oxidoreductase, EC 1.1.1.0
   NADPH + H+ + 10-methyl-3-oxo-dodecanoyl-ACP <=> NADP + 10-methyl-3-hydroxy-dodecanoyl-ACP  (cytosol)
   Genes: BCTU_RS01160

98. 10-methyl-3-hydroxy-dodecanoyl-ACP hydro-lyase, EC 4.2.1.0
   10-methyl-3-hydroxy-dodecanoyl-ACP => H2O + 10-methyl-trans-dodec-2-enoyl-ACP  (cytosol)

99. 10-methyl-trans-dodec-2-enoyl-ACP:NAD+ oxidoreductase (A-specific), EC 1.3.1.0
   NADH + H+ + 10-methyl-trans-dodec-2-enoyl-ACP => NAD + 10-methyl-dodecanoyl-ACP  (cytosol)
   Genes: BCTU_RS00870

100. 10-methyl-dodecanoyl-ACP:malonyl-[acyl-carrier-protein] C-acyltransferase (decarboxylating), EC 2.3.1.0
   Malonyl-acyl-carrierprotein- + 10-methyl-dodecanoyl-ACP => CO2 + ACP + 12-methyl-3-oxo-tetra-decanoyl-ACP  (cytosol)

101. 12-methyl-3-oxo-tetra-decanoyl-ACP:NADP+ oxidoreductase, EC 1.1.1.0
   NADPH + H+ + 12-methyl-3-oxo-tetra-decanoyl-ACP <=> NADP + 12-methyl-3-hydroxy-tetra-decanoyl-ACP  (cytosol)
   Genes: BCTU_RS01160

102. 12-methyl-3-hydroxy-tetra-decanoyl-ACP hydro-lyase, EC 4.2.1.0
   12-methyl-3-hydroxy-tetra-decanoyl-ACP => H2O + 12-methyl-trans-tetra-dec-2-enoyl-ACP  (cytosol)

103. 12-methyl-trans-tetra-dec-2-enoyl-ACP:NAD+ oxidoreductase (A-specific), EC 1.3.1.0
   NADH + H+ + 12-methyl-trans-tetra-dec-2-enoyl-ACP => NAD + 12-methyl-tetra-decanoyl-ACP  (cytosol)
   Genes: BCTU_RS00870

104. 12-methyl-tetra-decanoyl-ACP:malonyl-[acyl-carrier-protein] C-acyltransferase (decarboxylating), EC 2.3.1.0
   Malonyl-acyl-carrierprotein- + 12-methyl-tetra-decanoyl-ACP => CO2 + ACP + 14-methyl-3-oxo-hexa-decanoyl-ACP  (cytosol)

105. 14-methyl-3-oxo-hexa-decanoyl-ACP:NADP+ oxidoreductase, EC 1.1.1.0
   NADPH + H+ + 14-methyl-3-oxo-hexa-decanoyl-ACP <=> NADP + 14-methyl-3-hydroxy-hexa-decanoyl-ACP  (cytosol)
   Genes: BCTU_RS01160

106. 14-methyl-3-hydroxy-hexa-decanoyl-ACP hydro-lyase, EC 4.2.1.0
   14-methyl-3-hydroxy-hexa-decanoyl-ACP => H2O + 14-methyl-trans-hexa-dec-2-enoyl-ACP  (cytosol)

107. 14-methyl-trans-hexa-dec-2-enoyl-ACP:NAD+ oxidoreductase (A-specific), EC 1.3.1.0
   NADH + H+ + 14-methyl-trans-hexa-dec-2-enoyl-ACP => NAD + 14-methyl-hexa-decanoyl-ACP  (cytosol)
   Genes: BCTU_RS00870

108. 14-methyl-hexa-decanoyl-ACP:[acyl-carrier-protein] transferase, EC 2.3.1.0
   CoA + 2 H+ + 14-methyl-hexa-decanoyl-ACP => fa12coa + ACP  (cytosol)

109. anteisoheptadecanoyl-glycerol-3-phosphate O-acyltransferase, EC 2.3.1.15
   Glycerol-3-phosphate + fa12coa => CoA + 1-anteisoheptadecanoyl-sn-glycerol 3-phosphate  (cytosol)

110. anteisoheptadecanoyl-1-acylglycerol-3-phosphate O-acyltransferase, EC 2.3.1.51
   fa12coa + 1-anteisoheptadecanoyl-sn-glycerol 3-phosphate => CoA + H+ + 1,2-dianteisoheptadecanoyl-sn-glycerol 3-phosphate  (cytosol)

111. anteisoheptadecanoyl-phosphatidate cytidylyltransferase, EC 2.7.7.41
   CTP + 1,2-dianteisoheptadecanoyl-sn-glycerol 3-phosphate => PPi + H+ + CDP-1,2-dianteisoheptadecanoylglycerol  (cytosol)

112. anteisoheptadecanoyl-CDPdiacylglycerol-serine O-phosphatidyltransferase, EC 2.7.8.8
   L-Serine + CDP-1,2-dianteisoheptadecanoylglycerol => CMP + 2 H+ + Dianteisoheptadecanoylphosphatidylserine  (cytosol)

113. anteisoheptadecanoyl-phosphatidylserine decarboxylase, EC 4.1.1.65
   2 H+ + Dianteisoheptadecanoylphosphatidylserine => CO2 + Dianteisoheptadecanoylphosphatidylethanolamine  (cytosol)

114. anteisoheptadecanoyl-CDPdiacylglycerol:sn-glycerol-3-phosphate 3-phosphatidyltransferase, EC 2.7.8.5
   Glycerol-3-phosphate + CDP-1,2-dianteisoheptadecanoylglycerol => CMP + Dianteisoheptadecanoylphosphatidylglycerophosphate  (cytosol)

115. anteisoheptadecanoyl-Phosphatidylglycerophosphate phosphohydrolase, EC 3.1.3.27
   H2O + Dianteisoheptadecanoylphosphatidylglycerophosphate => Phosphate + H+ + Dianteisoheptadecanoylphosphatidylglycerol  (cytosol)

116. anteisoheptadecanoyl-cardiolipin synthase
   2 Dianteisoheptadecanoylphosphatidylglycerol => Glycerol + Anteisoheptadecanoylcardiolipin (B. subtilis)  (cytosol)

117. 9-methyl-3-oxo-decanoyl-ACP:NADP+ oxidoreductase, EC 1.1.1.0
   NADPH + H+ + 9-methyl-3-oxo-decanoyl-ACP <=> NADP + 9-methyl-3-hydroxy-decanoyl-ACP  (cytosol)
   Genes: BCTU_RS01160

118. 9-methyl-3-hydroxy-decanoyl-ACP hydro-lyase, EC 4.2.1.0
   9-methyl-3-hydroxy-decanoyl-ACP => H2O + 9-methyl-trans-dec-2-enoyl-ACP  (cytosol)

119. 9-methyl-trans-dec-2-enoyl-ACP:NAD+ oxidoreductase (A-specific), EC 1.3.1.0
   NADH + H+ + 9-methyl-trans-dec-2-enoyl-ACP => NAD + 9-methyl-decanoyl-ACP  (cytosol)
   Genes: BCTU_RS00870

120. 9-methyl-decanoyl-ACP:malonyl-[acyl-carrier-protein] C-acyltransferase (decarboxylating), EC 2.3.1.0
   Malonyl-acyl-carrierprotein- + 9-methyl-decanoyl-ACP => CO2 + ACP + 11-methyl-3-oxo-dodecanoyl-ACP  (cytosol)

121. 11-methyl-3-oxo-dodecanoyl-ACP:NADP+ oxidoreductase, EC 1.1.1.0
   NADPH + H+ + 11-methyl-3-oxo-dodecanoyl-ACP <=> NADP + 11-methyl-3-hydroxy-dodecanoyl-ACP  (cytosol)
   Genes: BCTU_RS01160

122. 11-methyl-3-hydroxy-dodecanoyl-ACP hydro-lyase, EC 4.2.1.0
   11-methyl-3-hydroxy-dodecanoyl-ACP => H2O + 11-methyl-trans-dodec-2-enoyl-ACP  (cytosol)

123. 11-methyl-trans-dodec-2-enoyl-ACP:NAD+ oxidoreductase (A-specific), EC 1.3.1.0
   NADH + H+ + 11-methyl-trans-dodec-2-enoyl-ACP => NAD + 11-methyl-dodecanoyl-ACP  (cytosol)
   Genes: BCTU_RS00870

124. 11-methyl-dodecanoyl-ACP:malonyl-[acyl-carrier-protein] C-acyltransferase (decarboxylating), EC 2.3.1.0
   Malonyl-acyl-carrierprotein- + 11-methyl-dodecanoyl-ACP => CO2 + ACP + 13-methyl-3-oxo-tetra-decanoyl-ACP  (cytosol)

125. 13-methyl-3-oxo-tetra-decanoyl-ACP:NADP+ oxidoreductase, EC 1.1.1.0
   NADPH + H+ + 13-methyl-3-oxo-tetra-decanoyl-ACP <=> NADP + 13-methyl-3-hydroxy-tetra-decanoyl-ACP  (cytosol)
   Genes: BCTU_RS01160

126. 13-methyl-3-hydroxy-tetra-decanoyl-ACP hydro-lyase, EC 4.2.1.0
   13-methyl-3-hydroxy-tetra-decanoyl-ACP => H2O + 13-methyl-trans-tetra-dec-2-enoyl-ACP  (cytosol)

127. 13-methyl-trans-tetra-dec-2-enoyl-ACP:NAD+ oxidoreductase (A-specific), EC 1.3.1.0
   NADH + H+ + 13-methyl-trans-tetra-dec-2-enoyl-ACP => NAD + 13-methyl-tetra-decanoyl-ACP  (cytosol)
   Genes: BCTU_RS00870

128. 13-methyl-tetra-decanoyl-ACP:malonyl-[acyl-carrier-protein] C-acyltransferase (decarboxylating), EC 2.3.1.0
   Malonyl-acyl-carrierprotein- + 13-methyl-tetra-decanoyl-ACP => CO2 + ACP + 15-methyl-3-oxo-hexa-decanoyl-ACP  (cytosol)

129. 15-methyl-3-oxo-hexa-decanoyl-ACP:NADP+ oxidoreductase, EC 1.1.1.0
   NADPH + H+ + 15-methyl-3-oxo-hexa-decanoyl-ACP <=> NADP + 15-methyl-3-hydroxy-hexa-decanoyl-ACP  (cytosol)
   Genes: BCTU_RS01160

130. 15-methyl-3-hydroxy-hexa-decanoyl-ACP hydro-lyase, EC 4.2.1.0
   15-methyl-3-hydroxy-hexa-decanoyl-ACP => H2O + 15-methyl-trans-hexa-dec-2-enoyl-ACP  (cytosol)

131. 15-methyl-trans-hexa-dec-2-enoyl-ACP:NAD+ oxidoreductase (A-specific), EC 1.3.1.0
   NADH + H+ + 15-methyl-trans-hexa-dec-2-enoyl-ACP => NAD + 15-methyl-hexa-decanoyl-ACP  (cytosol)
   Genes: BCTU_RS00870

132. 15-methyl-hexa-decanoyl-ACP:[acyl-carrier-protein] transferase, EC 2.3.1.0
   CoA + 2 H+ + 15-methyl-hexa-decanoyl-ACP => fa11coa + ACP  (cytosol)

133. isoheptadecanoyl-glycerol-3-phosphate O-acyltransferase, EC 2.3.1.15
   Glycerol-3-phosphate + fa11coa => CoA + 1-isoheptadecanoyl-sn-glycerol 3-phosphate  (cytosol)

134. isoheptadecanoyl-1-acylglycerol-3-phosphate O-acyltransferase, EC 2.3.1.51
   fa11coa + 1-isoheptadecanoyl-sn-glycerol 3-phosphate => CoA + H+ + 1,2-diisoheptadecanoyl-sn-glycerol 3-phosphate  (cytosol)

135. isoheptadecanoyl-phosphatidate cytidylyltransferase, EC 2.7.7.41
   CTP + 1,2-diisoheptadecanoyl-sn-glycerol 3-phosphate => PPi + H+ + CDP-1,2-diisoheptadecanoylglycerol  (cytosol)

136. isoheptadecanoyl-CDPdiacylglycerol:sn-glycerol-3-phosphate 3-phosphatidyltransferase, EC 2.7.8.5
   Glycerol-3-phosphate + CDP-1,2-diisoheptadecanoylglycerol => CMP + Diisoheptadecanoylphosphatidylglycerophosphate  (cytosol)

137. isoheptadecanoyl-Phosphatidylglycerophosphate phosphohydrolase, EC 3.1.3.27
   H2O + Diisoheptadecanoylphosphatidylglycerophosphate => Phosphate + H+ + Diisoheptadecanoylphosphatidylglycerol  (cytosol)

138. isoheptadecanoyl-cardiolipin synthase
   2 Diisoheptadecanoylphosphatidylglycerol => Glycerol + Isoheptadecanoylcardiolipin (B. subtilis)  (cytosol)

139. isoheptadecanoyl-CDPdiacylglycerol-serine O-phosphatidyltransferase, EC 2.7.8.8
   L-Serine + CDP-1,2-diisoheptadecanoylglycerol => CMP + 2 H+ + Diisoheptadecanoylphosphatidylserine  (cytosol)

140. isoheptadecanoyl-phosphatidylserine decarboxylase, EC 4.1.1.65
   2 H+ + Diisoheptadecanoylphosphatidylserine => CO2 + Diisoheptadecanoylphosphatidylethanolamine  (cytosol)